AGORA2 Staphylococcus aureus M1578: Pyruvate metabolism
Organism: Staphylococcus aureus M1578
22 reactions and 26 genes.

1. aldehyde dehydrogenase (aminoacetaldehyde, nad[c]) (AACGLYDH), EC 1.2.1.3
   Aminoacetaldehyde + H2O + NAD+ <-> Glycine + 2 H+ + NADH  (cytosol)
   Genes: UES_RS14360 or UES_RS13470

2. acetoin dehydrogenase (ACTD), EC 1.1.1.5
   (R)-Acetoin + NAD+ -> Diacetyl + H+ + NADH  (cytosol)
   Genes: UES_RS04460

3. 2-Oxogluterate synthase (AKGS), EC 1.2.4.2, 1.8.1.4, 2.3.1.61
   CO2 + NADH + Succinyl-CoA -> 2-Oxoglutarate + CoA + NAD+  (cytosol)
   Genes: UES_RS10735 or UES_RS10730

4. alcohol dehydrogenase (glycerol) (ALCD19), EC 1.1.1.1
   D-Glyceraldehyde + H+ + NADH <-> Glycerol + NAD+  (cytosol)
   Genes: UES_RS04570 or UES_RS06760

5. Dihydroxyacetone phosphotransferase (DHAPT), EC 2.7.1.121
   glycerone + Phosphoenolpyruvate -> Dihydroxyacetone phosphate + Pyruvate  (cytosol)
   Genes: UES_RS06985 or UES_RS06985 or UES_RS06980 or UES_RS06975

6. D-Lactate Dehydrogenase (LDH_D), EC 1.1.1.28
   D-lactate + NAD+ <-> H+ + NADH + Pyruvate  (cytosol)
   Genes: UES_RS16500 or UES_RS16320

7. pyruvate formate lyase (PFL), EC 2.3.1.54
   CoA + Pyruvate -> Acetyl-CoA + Formate  (cytosol)
   Genes: UES_RS04950 or UES_RS04955

8. acetaldehyde dehydrogenase (acetylating) (ACALD), EC 1.2.1.10
   Acetaldehyde + CoA + NAD+ <-> Acetyl-CoA + H+ + NADH  (cytosol)
   Genes: UES_RS04570

9. Acetyl-CoA:carbon-dioxide ligase (ADP-forming) (ACCOACL), EC 6.4.1.2
   Acetyl-CoA + Carboxybiotin-carboxyl-carrier protein -> Holocarboxylase (biotin covalent bound to Lys residue of apoC) + Malonyl-CoA  (cytosol)
   Genes: UES_RS12125 and UES_RS12120

10. phosphotransacetylase (PTAr), EC 2.3.1.8
   Acetyl-CoA + phosphate <-> Acetyl phosphate + CoA  (cytosol)
   Genes: UES_RS06675

11. acetate kinase (ACKr), EC 2.7.2.1
   Acetate + ATP <-> Acetyl phosphate + ADP  (cytosol)
   Genes: UES_RS12175

12. acylphosphatase (2) (ACYP_2), EC 3.6.1.7
   Acetyl phosphate + H2O -> Acetate + H+ + phosphate  (cytosol)
   Genes: UES_RS10690

13. pyruvate oxidase (POX), EC 1.2.2.2
   H2O + Pyruvate + Ubiquinone-8 -> Acetate + CO2 + Ubiquinol-8  (cytosol)
   Genes: UES_RS16400 or UES_RS16400

14. pyruvate decarboxylase (PYRDC), EC 4.1.1.1
   H+ + Pyruvate -> Acetaldehyde + CO2  (cytosol)
   Genes: UES_RS04765

15. Hydroxyacylglutathione Hydrolase (GLYOX), EC 3.1.2.6
   H2O + (R)-S-lactoylglutathionate(1-) -> Reduced glutathione + H+ + D-lactate  (cytosol)
   Genes: UES_RS11380

16. D-Lactate dehydrogenase irreversible (D_LACD), EC 1.1.2.4, 1.1.2.5
   2 Ferricytochrome c + D-lactate -> 2 Ferrocytochrome C + 2 H+ + Pyruvate  (cytosol)
   Genes: UES_RS16500 or UES_RS16320

17. D-lactate dehydrogenase (LDH_D2), EC 1.1.2.4
   D-lactate + Ubiquinone-8 -> Pyruvate + Ubiquinol-8  (cytosol)
   Genes: UES_RS16500 or UES_RS16320

18. Lactaldehyde Dehydrogenase (LCADi), EC 1.2.1.22
   H2O + (S)-lactaldehyde + NAD+ -> 2 H+ + L-lactate + NADH  (cytosol)
   Genes: UES_RS04665

19. L-Lactate dehydrogenase, irreversible (L_LACD)
   2 Ferricytochrome c + L-lactate -> 2 Ferrocytochrome C + 2 H+ + Pyruvate  (cytosol)
   Genes: UES_RS16715 or UES_RS05025

20. L-Lactate dehydrogenase (ubiquinone) (L_LACD2), EC 1.1.2.3
   L-lactate + Ubiquinone-8 -> Pyruvate + Ubiquinol-8  (cytosol)
   Genes: UES_RS05025 or UES_RS16715

21. L-Lactate dehydrogenase (menaquinone) (L_LACD3), EC 1.1.2.3
   L-lactate + Menaquinone 8 -> Menaquinol 8 + Pyruvate  (cytosol)
   Genes: UES_RS16715 or UES_RS05025

22. Malic Enzyme (NADP) (ME2), EC 1.1.1.40
   L-malate + NADP+ -> CO2 + NADPH + Pyruvate  (cytosol)
   Genes: UES_RS12130

Genes: UES_RS14360, UES_RS13470, UES_RS04570, UES_RS12125, UES_RS12120, UES_RS12175, UES_RS04460, UES_RS10690, UES_RS10735, UES_RS10730, UES_RS06760, UES_RS06985, UES_RS06980, UES_RS06975, UES_RS16500, UES_RS16320, UES_RS11380, UES_RS04665, UES_RS16715, UES_RS05025, UES_RS12130, UES_RS04950, UES_RS04955, UES_RS16400, UES_RS06675, UES_RS04765